Path2Models BMID000000142093: Penicillin and cephalosporin biosynthesis
Organism: Escherichia coli O104:H4 (strain 2011C-3493)
1 reaction and 2 genes.
The model assigns no subsystems; reactions are grouped by the KEGG pathway of their KEGG reaction, so a group may be only a fragment of its pathway. Arrows are two-way because the pipeline did not curate directions.

1. Penicillin hydrolase (MNXR60099_i), EC 3.5.2.6
   H2O + penicillin <=> penicilloic acid  (intracellular)
   Genes: O3K_22880 or O3K_25812

Genes: O3K_22880, O3K_25812